Lactobacillus plantarum strain Nizo3893 (Tjmoutinho/Lactobacillus): Naphthalene degradation
Organism: Lactiplantibacillus plantarum
7 reactions and 6 genes.
The model file names no subsystems; reactions are grouped by the subsystem or pathway that their identifiers have in BiGG, VMH, KEGG or MetaCyc, so a group may be only a fragment of its pathway.

reaction | equation | compartment | EC | gene rule | PMID
rxn04723 | H2O + NAD + 3-Methylsalicylaldehyde <=> NADH + 2 H+ + 3-Methylsalicylate | cytosol | 1.2.1.- | 1590_._224_._peg_._805 | -
(2-naphthyl)methanol:NAD+ oxidoreductase | NAD + (2-Naphthyl)methanol <=> NADH + H+ + 2-Naphthaldehyde | cytosol | 1.1.1.1 | 1590_._224_._peg_._1076 or 1590_._224_._peg_._1304 or 1590_._224_._peg_._1557 or 1590_._224_._peg_._1792 or 1590_._224_._peg_._565 | -
rxn04737 | H2O + NAD + 2-Naphthaldehyde <=> NADH + 2 H+ + 2-Naphthoic acid | cytosol | 1.2.1.- | 1590_._224_._peg_._805 | -
salicylaldehyde:NAD+ oxidoreductase | H2O + NAD + Salicylaldehyde <=> NADH + 2 H+ + SALC | cytosol | 1.2.1.-, 1.2.1.65 | 1590_._224_._peg_._805 | -
1-hydroxymethylnaphthalene:NAD+ oxidoreductase | NAD + 1-Naphthalenemethanol <=> NADH + H+ + 1-Naphthaldehyde | cytosol | 1.1.1.1 | 1590_._224_._peg_._1076 or 1590_._224_._peg_._1304 or 1590_._224_._peg_._1557 or 1590_._224_._peg_._1792 or 1590_._224_._peg_._565 | -
rxn04727 | H2O + NAD + 1-Naphthaldehyde <=> NADH + 2 H+ + 1-Naphthoic acid | cytosol | 1.2.1.- | 1590_._224_._peg_._805 | -
rxn04744 | H2O + NAD + 4-Hydroxymethylsalicylaldehyde <=> NADH + 2 H+ + 4-Hydroxymethylsalicylate | cytosol | 1.2.1.- | 1590_._224_._peg_._805 | -

Genes: 1590_._224_._peg_._805, 1590_._224_._peg_._1076, 1590_._224_._peg_._1304, 1590_._224_._peg_._1557, 1590_._224_._peg_._1792, 1590_._224_._peg_._565